Cardiolipin Biosynthesis CL(15:0/14:0(3-OH)/15:0/14:0(3-OH)) (SMP0668861)

Organism: Escherichia coli (strain K12)
Category: Metabolite Pathway / Metabolic
Propagated by homology from SMP0631187

Summary:
Phospholipids are membrane components in E. coli. The major phospholipids of E. coli are phosphatidylethanolamine, phosphatidylglycerol, and cardiolipin. All phospholipids contain sn-glycerol-3-phosphate esterified with fatty acids at the sn-1 and sn-2 positions. The reaction starts from a glycerone phosphate (dihydroxyacetone phosphate) produced in glycolysis. The glycerone phosphate is transformed into an sn-glycerol 3-phosphate (glycerol 3 phosphate) by NADPH-driven glycerol-3-phosphate dehydrogenase. sn-Glycerol 3-phosphate is transformed to a 1-acyl-sn-glycerol 3-phosphate (lysophosphatidic acid). This can be achieved by an sn-glycerol-3-phosphate acyltransferase that interacts either with a long-chain acyl-CoA or with an acyl-[acp]. The 1-acyl-sn-glycerol 3-phosphate is transformed into a 1,2-diacyl-sn-glycerol 3-phosphate (phosphatidic acid) through a 1-acylglycerol-3-phosphate O-acyltransferase. This compound is then converted into a CPD-diacylglycerol through a CTP phosphatidate cytididyltransferase. CPD-diacylglycerol can be transformed either into an L-1-phosphatidylserine or an L-1-phosphatidylglycerol-phosphate through a phosphatidylserine synthase or a phosphatidylglycerophosphate synthase, respectively. The L-1-phosphatidylserine transforms into L-1-phosphatidylethanolamine through a phosphatidylserine decarboxylase. On the other hand, L-1-phosphatidylglycerol-phosphate gets transformed into an L-1-phosphatidyl-glycerol through a phosphatidylglycerophosphatase. These 2 products combine to produce a cardiolipin and an ethanolamine. The L-1 phosphatidyl-glycerol can also interact with cardiolipin synthase resulting in a glycerol and a cardiolipin.

References:
PMID 8905232, PMID 9278503, PMID 16738553, PMID 3003065, PMID 8195097, PMID 9097040, PMID 2846510